AGORA2 Staphylococcus aureus M0584: Beta-alanine metabolism
Organism: Staphylococcus aureus M0584
4 reactions and 3 genes.

reaction | equation | compartment | EC | gene rule | PMID
ABUTD: Aminobutyraldehyde Dehydrogenase | 4-Aminobutanal + Water + Nicotinamide adenine dinucleotide -> 4-Aminobutanoate + 2 proton + Nicotinamide adenine dinucleotide - reduced | cytosol | 1.2.1.-, 1.2.1.19, 1.2.1.3 | UIM_RS14520 or UIM_RS13625 | -
ABUTR: 4-Aminobutyraldehyde:nad[c]+ oxidoreductase | 4-Aminobutanal + Water + Nicotinamide adenine dinucleotide phosphate <-> 4-Aminobutanoate + 2 proton + Nicotinamide adenine dinucleotide phosphate - reduced | cytosol | 1.2.1.3 | UIM_RS14520 or UIM_RS13625 | -
ASP1DC: Aspartate 1-Decarboxylase | L-aspartate + proton -> beta-alanine + Carbon dioxide | cytosol | 4.1.1.11, 4.1.1.15 | 1158537.3.2527.peg | -
BAMPPALDOX: Beta-Aminopropion Aldehyde:NAD+ Oxidoreductase | beta-Aminopropion aldehyde + Water + Nicotinamide adenine dinucleotide -> beta-alanine + 2 proton + Nicotinamide adenine dinucleotide - reduced | cytosol | - | UIM_RS13625 or UIM_RS14520 | -